Lactobacillus plantarum strain C410L1 (Tjmoutinho/Lactobacillus): Exchange and demand reactions
Organism: Lactiplantibacillus plantarum
99 reactions.

Boundary reactions, extracellular, both ways: H+; L-methionine R-oxide; Pb; Glycine; L-alanylglycine; ala-L-Thr-L; ala-L-glu-L; Salicin; Cd2+; GLUM; D-Fructose; Glycerol-3-phosphate; H2O; L-Glutamate; Na+; Cu2+; D-Mannitol; Cys-Gly; GLCN; NH3; Fe2+; Maltose; Glycerol; Gly-Met; Phosphate; L-Methionine; Choline sulfate; Zn2+; Choline; ala-L-asp-L; Sucrose; Dulcose; Gly-Phe; D-Serine; L-Serine; Xylose; Ferrichrome; D-Methionine; N-Acetyl-D-glucosamine; Butyro-betaine; Gly-Cys; Ursin; XAN; Gly-Gln; Allantoin; Riboflavin; Sorbitol; D-Alanine; L-Malate; 2-Oxoglutarate; Cytosine; Mg; D-Mannose; Thiamin; L-Lactate; L-Lysine; BET; Gly-Tyr; fe3; Mn2+; Co2+; ARSENOBETAINE; L-Methionine S-oxide; Hg2+; Ala-Leu; gly-asp-L; D-Glucose; TRHL; D-Ribose; HYXN; crotonobetaine; gly-pro-L; Gly-Leu; BIOT; O2; gly-glu-L; Ala-Gln; Uracil; L-Glutamine; met-L-ala-L; gly-asn-L; K+; Ala-His; CELB; CO2; Lanosterol; L-Isoleucine; ocdca; Ca2+; Folate; Spermidine; Menaquinone 7; L-Valine; Cl-; PAN; Sulfate; Nicotinamide ribonucleotide; Heme.

Boundary reactions, cytosol, both ways: Biomass.